SRR9275516.asm1 (Gibbons-Lab/2021_microbiome_course_data): Glycerophospholipid metabolism
Organism: an organism or community that the file does not name
87 reactions and 8 genes.
The model file names no subsystems; reactions are grouped by the subsystem or pathway that their identifiers have in BiGG, VMH, KEGG or MetaCyc, so a group may be only a fragment of its pathway.

- 2-Acyl-sn-glycero-3-phosphoethanolamine (n-C12:0) + ATP + Dodecanoate (n-C12:0) → AMP + Phosphatidylethanolamine (didodecanoyl, n-C12:0) + Diphosphate in the cytosol. 2-acyl-glycerophospho-ethanolamine acyltransferase (n-C12:0), encoded by k141_21_144.
- 2-Acyl-sn-glycero-3-phosphoethanolamine (n-C14:0) + ATP + Tetradecanoate (n-C14:0) → AMP + Phosphatidylethanolamine (ditetradecanoyl, n-C14:0) + Diphosphate in the cytosol. 2-acyl-glycerophospho-ethanolamine acyltransferase (n-C14:0), encoded by k141_21_144.
- 2-Acyl-sn-glycero-3-phosphoethanolamine (n-C16:0) + ATP + Hexadecanoate (n-C16:0) → AMP + Phosphatidylethanolamine (dihexadecanoyl, n-C16:0) + Diphosphate in the cytosol. 2-acyl-glycerophospho-ethanolamine acyltransferase (n-C16:0) (EC 2.3.1.40), encoded by k141_21_144.
- 2-Acyl-sn-glycero-3-phosphoethanolamine (n-C18:0) + ATP + Octadecanoate (n-C18:0) → AMP + Phosphatidylethanolamine (dioctadecanoyl, n-C18:0) + Diphosphate in the cytosol. 2-acyl-glycerophospho-ethanolamine acyltransferase (n-C18:0) (EC 2.3.1.40), encoded by k141_21_144.
- 2-Acyl-sn-glycero-3-phosphoethanolamine (n-C18:1) + ATP + Octadecenoate (n-C18:1) → AMP + Phosphatidylethanolamine (dioctadec-11-enoyl, n-C18:1) + Diphosphate in the cytosol. 2-acyl-glycerophospho-ethanolamine acyltransferase (n-C18:1), encoded by k141_21_144.
- 2-Acyl-sn-glycero-3-phosphoglycerol (n-C12:0) + ATP + Dodecanoate (n-C12:0) → AMP + Phosphatidylglycerol (didodecanoyl, n-C12:0) + Diphosphate in the cytosol. 2-acyl-glycerophospho-glycerol acyltransferase (n-C12:0), encoded by k141_21_144.
- 2-Acyl-sn-glycero-3-phosphoglycerol (n-C14:0) + ATP + Tetradecanoate (n-C14:0) → AMP + Phosphatidylglycerol (ditetradecanoyl, n-C14:0) + Diphosphate in the cytosol. 2-acyl-glycerophospho-glycerol acyltransferase (n-C14:0), encoded by k141_21_144.
- 2-Acyl-sn-glycero-3-phosphoglycerol (n-C16:0) + ATP + Hexadecanoate (n-C16:0) → AMP + Phosphatidylglycerol (dihexadecanoyl, n-C16:0) + Diphosphate in the cytosol. 2-acyl-glycerophospho-glycerol acyltransferase (n-C16:0), encoded by k141_21_144.
- 2 Phosphatidylglycerol (dihexadecanoyl, n-C16:0) ⇌ Cardiolipin (tetrahexadecanoyl, n-C16:0) + Glycerol in the cytosol. Cardiolipin synthase (n-C16:0), no gene assigned.
- CDP-1,2-dihexadecanoylglycerol + Phosphatidylglycerol (dihexadecanoyl, n-C16:0) ⇌ Cardiolipin (tetrahexadecanoyl, n-C16:0) + CMP + H+ in the cytosol. CLS, no gene assigned.
- 2-Acyl-sn-glycero-3-phosphoglycerol (n-C18:0) + ATP + Octadecanoate (n-C18:0) → AMP + Phosphatidylglycerol (dioctadecanoyl, n-C18:0) + Diphosphate in the cytosol. 2-acyl-glycerophospho-glycerol acyltransferase (n-C18:0), encoded by k141_21_144.
- 2-Acyl-sn-glycero-3-phosphoglycerol (n-C18:1) + ATP + Octadecenoate (n-C18:1) → AMP + Phosphatidylglycerol (dioctadec-11-enoyl, n-C18:1) + Diphosphate in the cytosol. 2-acyl-glycerophospho-glycerol acyltransferase (n-C18:1), encoded by k141_21_144.
- 1,2-Diacyl-sn-glycerol (ditetradecanoyl, n-C14:0) + ATP → ADP + H+ + 1,2-ditetradecanoyl-sn-glycerol 3-phosphate in the cytosol. Diacylglycerol kinase (n-C14:0), no gene assigned.
- CTP + H+ + 1,2-ditetradecanoyl-sn-glycerol 3-phosphate → CDP-1,2-ditetradecanoylglycerol + Diphosphate in the cytosol. CDP-diacylglycerol synthetase (n-C14:0) (EC 2.7.7.41), encoded by k141_22_808.
- CDP-1,2-ditetradecanoylglycerol + Glycerol 3-phosphate → CMP + H+ + Phosphatidylglycerophosphate (ditetradecanoyl, n-C14:0) in the cytosol. Phosphatidylglycerol synthase (n-C14:0), encoded by k141_17_98 or k141_22_819.
- 1,2-Diacyl-sn-glycerol (ditetradec-7-enoyl, n-C14:1) + ATP → ADP + H+ + 1,2-ditetradec-7-enoyl-sn-glycerol 3-phosphate in the cytosol. Diacylglycerol kinase (n-C14:1), no gene assigned.
- CTP + H+ + 1,2-ditetradec-7-enoyl-sn-glycerol 3-phosphate → CDP-1,2-ditetradec-7-enoylglycerol + Diphosphate in the cytosol. CDP-diacylglycerol synthetase (n-C14:1) (EC 2.7.7.41), encoded by k141_22_808.
- CDP-1,2-ditetradec-7-enoylglycerol + Glycerol 3-phosphate → CMP + H+ + Phosphatidylglycerophosphate (ditetradec-7-enoyl, n-C14:1) in the cytosol. Phosphatidylglycerol synthase (n-C14:1), encoded by k141_17_98 or k141_22_819.
- 1,2-Diacyl-sn-glycerol (dihexadecanoyl, n-C16:0) + ATP → ADP + H+ + 1,2-dihexadecanoyl-sn-glycerol 3-phosphate in the cytosol. Diacylglycerol kinase (n-C16:0) (EC 2.7.1.107), encoded by k141_22_141.
- CTP + H+ + 1,2-dihexadecanoyl-sn-glycerol 3-phosphate → CDP-1,2-dihexadecanoylglycerol + Diphosphate in the cytosol. CDP-diacylglycerol synthetase (n-C16:0) (EC 2.7.7.41), encoded by k141_22_808.
- CDP-1,2-dihexadecanoylglycerol + H2O → CMP + 2 H+ + 1,2-dihexadecanoyl-sn-glycerol 3-phosphate in the cytosol. CDP-Diacylglycerol pyrophostatase (n-C16:0) (EC 3.6.1.26), no gene assigned.
- CDP-1,2-dihexadecanoylglycerol + Glycerol 3-phosphate → CMP + H+ + Phosphatidylglycerophosphate (dihexadecanoyl, n-C16:0) in the cytosol. Phosphatidylglycerol synthase (n-C16:0) (EC 2.7.8.5), encoded by k141_17_98 or k141_22_819.
- 1,2-Diacyl-sn-glycerol (dihexadec-9-enoyl, n-C16:1) + ATP → ADP + H+ + 1,2-dihexadec-9-enoyl-sn-glycerol 3-phosphate in the cytosol. Diacylglycerol kinase (n-C16:1), no gene assigned.
- CTP + H+ + 1,2-dihexadec-9-enoyl-sn-glycerol 3-phosphate → CDP-1,2-dihexadec-9-enoylglycerol + Diphosphate in the cytosol. CDP-diacylglycerol synthetase (n-C16:1) (EC 2.7.7.41), encoded by k141_22_808.
- CDP-1,2-dihexadec-9-enoylglycerol + Glycerol 3-phosphate → CMP + H+ + Phosphatidylglycerophosphate (dihexadec-9-enoyl, n-C16:1) in the cytosol. Phosphatidylglycerol synthase (n-C16:1) (EC 2.7.8.5), encoded by k141_17_98 or k141_22_819.
- 1,2-Diacyl-sn-glycerol (dioctadecanoyl, n-C18:0) + ATP → ADP + H+ + 1,2-dioctadecanoyl-sn-glycerol 3-phosphate in the cytosol. Diacylglycerol kinase (n-C18:0), no gene assigned.
- CTP + H+ + 1,2-dioctadecanoyl-sn-glycerol 3-phosphate → CDP-1,2-dioctadecanoylglycerol + Diphosphate in the cytosol. CDP-diacylglycerol synthetase (n-C18:0) (EC 2.7.7.41), encoded by k141_22_808.
- CDP-1,2-dioctadecanoylglycerol + Glycerol 3-phosphate → CMP + H+ + Phosphatidylglycerophosphate (dioctadecanoyl, n-C18:0) in the cytosol. Phosphatidylglycerol synthase (n-C18:0) (EC 2.7.8.5), encoded by k141_17_98 or k141_22_819.
- 1,2-Diacyl-sn-glycerol (dioctadec-11-enoyl, n-C18:1) + ATP → ADP + H+ + 1,2-dioctadec-11-enoyl-sn-glycerol 3-phosphate in the cytosol. Diacylglycerol kinase (n-C18:1), no gene assigned.
- CTP + H+ + 1,2-dioctadec-11-enoyl-sn-glycerol 3-phosphate → CDP-1,2-dioctadec-11-enoylglycerol + Diphosphate in the cytosol. CDP-diacylglycerol synthetase (n-C18:1) (EC 2.7.7.41), encoded by k141_22_808.
- CDP-1,2-dioctadec-11-enoylglycerol + Glycerol 3-phosphate → CMP + H+ + Phosphatidylglycerophosphate (dioctadec-11-enoyl, n-C18:1) in the cytosol. Phosphatidylglycerol synthase (n-C18:1) (EC 2.7.8.5), encoded by k141_17_98 or k141_22_819.
- Dihydroxyacetone phosphate + H+ + Nicotinamide adenine dinucleotide - reduced ⇌ Glycerol 3-phosphate + Nicotinamide adenine dinucleotide in the cytosol. Glycerol 3 phosphate dehydrogenase  NAD (EC 1.1.1.8, 1.1.1.94), encoded by k141_22_187.
- Dodecanoyl-ACP (n-C12:0ACP) + Glycerol 3-phosphate → 1-dodecanoyl-sn-glycerol 3-phosphate + Acyl carrier protein in the cytosol. Glycerol-3-phosphate acyltransferase (C12:0) (EC 2.3.1.15), no gene assigned.
- 1-dodecanoyl-sn-glycerol 3-phosphate + Dodecanoyl-ACP (n-C12:0ACP) → Acyl carrier protein + 1,2-didodecanoyl-sn-glycerol 3-phosphate in the cytosol. 1-tetradecanoyl-sn-glycerol 3-phosphate O-acyltransferase (n-C12:0) (EC 2.3.1.51), encoded by k141_17_87.
- CTP + H+ + 1,2-didodecanoyl-sn-glycerol 3-phosphate → CDP-1,2-didodecanoylglycerol + Diphosphate in the cytosol. CDP-diacylglycerol synthetase (n-C12:0) (EC 2.7.7.41), encoded by k141_22_808.
- CDP-1,2-didodecanoylglycerol + Glycerol 3-phosphate → CMP + H+ + Phosphatidylglycerophosphate (didodecanoyl, n-C12:0) in the cytosol. Phosphatidylglycerol synthase (n-C12:0) (EC 2.7.8.5), encoded by k141_17_98 or k141_22_819.
- Glycerol 3-phosphate + Cis-tetradec-7-enoyl-[acyl-carrier protein] (n-C14:1) → 1-tetradec-7-enoyl-sn-glycerol 3-phosphate + Acyl carrier protein in the cytosol. Glycerol-3-phosphate acyltransferase (C14:1) (EC 2.3.1.15), no gene assigned.
- 1-tetradec-7-enoyl-sn-glycerol 3-phosphate + Cis-tetradec-7-enoyl-[acyl-carrier protein] (n-C14:1) → Acyl carrier protein + 1,2-ditetradec-7-enoyl-sn-glycerol 3-phosphate in the cytosol. 1-tetradec-7-enoyl-sn-glycerol 3-phosphate O-acyltransferase (n-C14:1) (EC 2.3.1.51), encoded by k141_17_87.
- Glycerol 3-phosphate + Cis-hexadec-9-enoyl-[acyl-carrier protein] (n-C16:1) → 1-hexadec-9-enoyl-sn-glycerol 3-phosphate + Acyl carrier protein in the cytosol. Glycerol-3-phosphate acyltransferase (C16:1) (EC 2.3.1.15), no gene assigned.
- 1-hexadec-9-enoyl-sn-glycerol 3-phosphate + Cis-hexadec-9-enoyl-[acyl-carrier protein] (n-C16:1) → Acyl carrier protein + 1,2-dihexadec-9-enoyl-sn-glycerol 3-phosphate in the cytosol. 1-hexadec-7-enoyl-sn-glycerol 3-phosphate O-acyltransferase (n-C16:1) (EC 2.3.1.51), encoded by k141_17_87.
- Sn-Glycero-3-phosphocholine + H2O → Choline + Glycerol 3-phosphate + H+ in the cytosol. Glycerophosphodiester phosphodiesterase (Glycerophosphocholine) (EC 3.1.4.2, 3.1.4.46), encoded by k141_22_129.
- Sn-Glycero-3-phosphoethanolamine + H2O → Ethanolamine + Glycerol 3-phosphate + H+ in the cytosol. Glycerophosphodiester phosphodiesterase (Glycerophosphoethanolamine) (EC 3.1.4.2, 3.1.4.46), encoded by k141_22_129.
- Sn-Glycero-3-phospho-1-inositol + H2O → Glycerol 3-phosphate + H+ + Myo-Inositol in the cytosol. Glycerophosphodiester phosphodiesterase (Glycerophosphoinositol) (EC 3.1.4.44), encoded by k141_22_129.
- 2-Acyl-sn-glycero-3-phosphoglycerol (n-C14:1) + H2O → Glycerophosphoglycerol + H+ + Tetradecenoate (n-C14:1) in the cytosol. Lysophospholipase L2 (2-acylglycerophosphoglycerol, n-C14:1), no gene assigned.
- Glycerophosphoglycerol + H2O → Glycerol 3-phosphate + Glycerol + H+ in the cytosol. Glycerophosphodiester phosphodiesterase (Glycerophosphoglycerol) (EC 3.1.4.46), encoded by k141_22_129.
- 2-Acyl-sn-glycero-3-phosphoethanolamine (n-C14:1) + ATP + Tetradecenoate (n-C14:1) → AMP + Phosphatidylethanolamine (ditetradec-7-enoyl, n-C14:1) + Diphosphate in the cytosol. 2-acyl-glycerophospho-ethanolamine acyltransferase (n-C14:1), encoded by k141_21_144.
- 2-Acyl-sn-glycero-3-phosphoglycerol (n-C14:1) + ATP + Tetradecenoate (n-C14:1) → AMP + Phosphatidylglycerol (ditetradec-7-enoyl, n-C14:1) + Diphosphate in the cytosol. 2-acyl-glycerophospho-glycerol acyltransferase (n-C14:1), encoded by k141_21_144.
- 2-Acyl-sn-glycero-3-phosphoglycerol (n-C16:1) + H2O → Glycerophosphoglycerol + H+ + Hexadecenoate (n-C16:1) in the cytosol. Lysophospholipase L2 (2-acylglycerophosphoglycerol, n-C16:1), no gene assigned.
- 2-Acyl-sn-glycero-3-phosphoethanolamine (n-C16:1) + ATP + Hexadecenoate (n-C16:1) → AMP + Phosphatidylethanolamine (dihexadec-9enoyl, n-C16:1) + Diphosphate in the cytosol. 2-acyl-glycerophospho-ethanolamine acyltransferase (n-C16:1), encoded by k141_21_144.
- 2-Acyl-sn-glycero-3-phosphoglycerol (n-C16:1) + ATP + Hexadecenoate (n-C16:1) → AMP + Phosphatidylglycerol (dihexadec-9-enoyl, n-C16:1) + Diphosphate in the cytosol. 2-acyl-glycerophospho-glycerol acyltransferase (n-C16:1), encoded by k141_21_144.
- H2O + 1,2-ditetradec-7-enoyl-sn-glycerol 3-phosphate → 1,2-Diacyl-sn-glycerol (ditetradec-7-enoyl, n-C14:1) + Phosphate in the periplasm. Phosphatidate phosphatase (periplasmic, n-C14:1), no gene assigned.
- H2O + 1,2-dihexadecanoyl-sn-glycerol 3-phosphate → 1,2-Diacyl-sn-glycerol (dihexadecanoyl, n-C16:0) + Phosphate in the periplasm. Phosphatidate phosphatase (periplasmic, n-C16:0) (EC 3.1.3.4), no gene assigned.
- H2O + 1,2-dihexadec-9-enoyl-sn-glycerol 3-phosphate → 1,2-Diacyl-sn-glycerol (dihexadec-9-enoyl, n-C16:1) + Phosphate in the periplasm. Phosphatidate phosphatase (periplasmic, n-C16:1), no gene assigned.
- H2O + Phosphatidylglycerophosphate (didodecanoyl, n-C12:0) → Phosphatidylglycerol (didodecanoyl, n-C12:0) + Phosphate in the periplasm. Phosphatidylglycerol phosphate phosphatase (periplasm, n-C14:0) (EC 3.1.3.27), no gene assigned.
- H2O + Phosphatidylglycerol (didodecanoyl, n-C12:0) → 2-Acyl-sn-glycero-3-phosphoglycerol (n-C12:0) + Dodecanoate (n-C12:0) + H+ in the periplasm. Phospholipase A1 (phosphatidylglycerol, n-C12:0) (periplasm), no gene assigned.
- H2O + Phosphatidylglycerol (didodecanoyl, n-C12:0) → 1-Acyl-sn-glycero-3-phosphoglycerol (n-C12:0) + Dodecanoate (n-C12:0) + H+ in the periplasm. Phospholipase A2 (phosphatidylglycerol, n-C12:0) (periplasm), no gene assigned.
- 1-Acyl-sn-glycero-3-phosphoglycerol (n-C12:0) + H2O → Dodecanoate (n-C12:0) + Glycerophosphoglycerol + H+ in the periplasm. Lysophospholipase L1 (2-acylglycerophosphoglycerol, n-C12:0) (periplasm), no gene assigned.
- H2O + Phosphatidylglycerophosphate (ditetradecanoyl, n-C14:0) → Phosphatidylglycerol (ditetradecanoyl, n-C14:0) + Phosphate in the periplasm. Phosphatidylglycerol phosphate phosphatase (periplasm, n-C14:0), no gene assigned.
- 2 Phosphatidylglycerol (ditetradecanoyl, n-C14:0) ⇌ Cardiolipin (tetratetradecanoyl, n-C14:0) + Glycerol in the periplasm. Cardiolipin synthase (periplasmic, n-C14:0), no gene assigned.
- Cardiolipin (tetratetradecanoyl, n-C14:0) + H2O → H+ + 1,2-ditetradecanoyl-sn-glycerol 3-phosphate + Phosphatidylglycerol (ditetradecanoyl, n-C14:0) in the periplasm. Cardiolipin hydrolase (periplasm, n-C14:0), no gene assigned.
- H2O + 1,2-ditetradecanoyl-sn-glycerol 3-phosphate → 1,2-Diacyl-sn-glycerol (ditetradecanoyl, n-C14:0) + Phosphate in the periplasm. Phosphatidate phosphatase (periplasmic, n-C14:0), no gene assigned.
- H2O + Phosphatidylglycerol (ditetradecanoyl, n-C14:0) → 2-Acyl-sn-glycero-3-phosphoglycerol (n-C14:0) + H+ + Tetradecanoate (n-C14:0) in the periplasm. Phospholipase A1 (phosphatidylglycerol, n-C14:0) (periplasm), no gene assigned.
- 2 Phosphatidylglycerol (dioctadecanoyl, n-C18:0) ⇌ Cardiolipin (tetraoctadecanoyl, n-C18:0) + Glycerol in the periplasm. Cardiolipin synthase (periplasmic, n-C18:0), no gene assigned.
- Cardiolipin (tetraoctadecanoyl, n-C18:0) + H2O → H+ + 1,2-dioctadecanoyl-sn-glycerol 3-phosphate + Phosphatidylglycerol (dioctadecanoyl, n-C18:0) in the periplasm. Cardiolipin hydrolase (periplasm, n-C18:0), no gene assigned.
- H2O + 1,2-dioctadecanoyl-sn-glycerol 3-phosphate → 1,2-Diacyl-sn-glycerol (dioctadecanoyl, n-C18:0) + Phosphate in the periplasm. Phosphatidate phosphatase (periplasmic, n-C18:0), no gene assigned.
- H2O + Phosphatidylglycerol (dioctadecanoyl, n-C18:0) → 2-Acyl-sn-glycero-3-phosphoglycerol (n-C18:0) + H+ + Octadecanoate (n-C18:0) in the periplasm. Phospholipase A1 (phosphatidylglycerol, n-C18:0) (periplasm), no gene assigned.
- 2 Phosphatidylglycerol (dioctadec-11-enoyl, n-C18:1) ⇌ Cardiolipin (tetraoctadec-11-enoyl, n-C18:1) + Glycerol in the periplasm. Cardiolipin synthase (periplasmic, n-C18:1), no gene assigned.
- Cardiolipin (tetraoctadec-11-enoyl, n-C18:1) + H2O → H+ + 1,2-dioctadec-11-enoyl-sn-glycerol 3-phosphate + Phosphatidylglycerol (dioctadec-11-enoyl, n-C18:1) in the periplasm. Cardiolipin hydrolase (periplasm, n-C18:1), no gene assigned.
- H2O + 1,2-dioctadec-11-enoyl-sn-glycerol 3-phosphate → 1,2-Diacyl-sn-glycerol (dioctadec-11-enoyl, n-C18:1) + Phosphate in the periplasm. Phosphatidate phosphatase (periplasmic, n-C18:1), no gene assigned.
- H2O + Phosphatidylglycerol (dioctadec-11-enoyl, n-C18:1) → 2-Acyl-sn-glycero-3-phosphoglycerol (n-C18:1) + H+ + Octadecenoate (n-C18:1) in the periplasm. Phospholipase A1 (phosphatidylglycerol, n-C18:1) (periplasm), no gene assigned.
- H2O + Phosphatidylglycerophosphate (ditetradec-7-enoyl, n-C14:1) → Phosphatidylglycerol (ditetradec-7-enoyl, n-C14:1) + Phosphate in the periplasm. Phosphatidylglycerol phosphate phosphatase (periplasm, n-C14:1), no gene assigned.
- H2O + Phosphatidylglycerol (ditetradec-7-enoyl, n-C14:1) → 2-Acyl-sn-glycero-3-phosphoglycerol (n-C14:1) + H+ + Tetradecenoate (n-C14:1) in the periplasm. Phospholipase A1 (phosphatidylglycerol, n-C14:1) (periplasm), no gene assigned.
- H2O + Phosphatidylglycerophosphate (dihexadecanoyl, n-C16:0) → Phosphatidylglycerol (dihexadecanoyl, n-C16:0) + Phosphate in the periplasm. Phosphatidylglycerol phosphate phosphatase (periplasm, n-C16:0) (EC 3.1.3.27), no gene assigned.
- H2O + Phosphatidylglycerol (dihexadecanoyl, n-C16:0) → 2-Acyl-sn-glycero-3-phosphoglycerol (n-C16:0) + H+ + Hexadecanoate (n-C16:0) in the periplasm. Phospholipase A1 (phosphatidylglycerol, n-C16:0) (periplasm), no gene assigned.
- H2O + Phosphatidylglycerophosphate (dihexadec-9-enoyl, n-C16:1) → Phosphatidylglycerol (dihexadec-9-enoyl, n-C16:1) + Phosphate in the periplasm. Phosphatidylglycerol phosphate phosphatase (periplasm, n-C16:1) (EC 3.1.3.27), no gene assigned.
- H2O + Phosphatidylglycerol (dihexadec-9-enoyl, n-C16:1) → 2-Acyl-sn-glycero-3-phosphoglycerol (n-C16:1) + H+ + Hexadecenoate (n-C16:1) in the periplasm. Phospholipase A1 (phosphatidylglycerol, n-C16:1) (periplasm), no gene assigned.
- H2O + Phosphatidylglycerophosphate (dioctadecanoyl, n-C18:0) → Phosphatidylglycerol (dioctadecanoyl, n-C18:0) + Phosphate in the periplasm. Phosphatidylglycerol phosphate phosphatase (periplasm, n-C18:0) (EC 3.1.3.27), no gene assigned.
- H2O + Phosphatidylglycerophosphate (dioctadec-11-enoyl, n-C18:1) → Phosphatidylglycerol (dioctadec-11-enoyl, n-C18:1) + Phosphate in the periplasm. Phosphatidylglycerol phosphate phosphatase (periplasm, n-C18:1) (EC 3.1.3.27), no gene assigned.
- H2O + Phosphatidylethanolamine (didodecanoyl, n-C12:0) → 2-Acyl-sn-glycero-3-phosphoethanolamine (n-C12:0) + Dodecanoate (n-C12:0) + H+ in the periplasm. Phospholipase A1 (phosphatidylethanolamine, n-C12:0) (periplasm), no gene assigned.
- H2O + Phosphatidylethanolamine (ditetradecanoyl, n-C14:0) → 2-Acyl-sn-glycero-3-phosphoethanolamine (n-C14:0) + H+ + Tetradecanoate (n-C14:0) in the periplasm. Phospholipase A1 (phosphatidylethanolamine, n-C14:0) (periplasm), no gene assigned.
- H2O + Phosphatidylethanolamine (ditetradec-7-enoyl, n-C14:1) → 2-Acyl-sn-glycero-3-phosphoethanolamine (n-C14:1) + H+ + Tetradecenoate (n-C14:1) in the periplasm. Phospholipase A1 (phosphatidylethanolamine, n-C14:1) (periplasm), no gene assigned.
- H2O + Phosphatidylethanolamine (dihexadecanoyl, n-C16:0) → 2-Acyl-sn-glycero-3-phosphoethanolamine (n-C16:0) + H+ + Hexadecanoate (n-C16:0) in the periplasm. Phospholipase A1 (phosphatidylethanolamine, n-C16:0) (periplasm) (EC 3.1.1.32), no gene assigned.
- H2O + Phosphatidylethanolamine (dihexadec-9enoyl, n-C16:1) → 2-Acyl-sn-glycero-3-phosphoethanolamine (n-C16:1) + H+ + Hexadecenoate (n-C16:1) in the periplasm. Phospholipase A1 (phosphatidylethanolamine, n-C16:1) (periplasm), no gene assigned.
- H2O + Phosphatidylethanolamine (dioctadecanoyl, n-C18:0) → 2-Acyl-sn-glycero-3-phosphoethanolamine (n-C18:0) + H+ + Octadecanoate (n-C18:0) in the periplasm. Phospholipase A1 (phosphatidylethanolamine, n-C18:0) (periplasm) (EC 3.1.1.32), no gene assigned.
- H2O + Phosphatidylethanolamine (dioctadec-11-enoyl, n-C18:1) → 2-Acyl-sn-glycero-3-phosphoethanolamine (n-C18:1) + H+ + Octadecenoate (n-C18:1) in the periplasm. Phospholipase A1 (phosphatidylethanolamine, n-C18:1) (periplasm), no gene assigned.
- H2O + 1,2-didodecanoyl-sn-glycerol 3-phosphate → 1-dodecanoyl-sn-glycerol 3-phosphate + Dodecanoate (n-C12:0) + H+ in the periplasm. Phospholipase A2 (phosphatidate, n-C12:0) (periplasm) (EC 3.1.1.4), no gene assigned.
- 1-dodecanoyl-sn-glycerol 3-phosphate + H2O → Dodecanoate (n-C12:0) + Glycerol 3-phosphate + H+ in the periplasm. Lysophospholipase L1 (2-acylglycerophosphotidate, n-C12:0) (periplasm) (EC 3.1.1.5), no gene assigned.